Lactobacillus plantarum strain RI-513 (Tjmoutinho/Lactobacillus): Arginine and proline metabolism
Organism: Lactiplantibacillus plantarum
21 reactions and 18 genes.
The model file names no subsystems; reactions are grouped by the subsystem or pathway that their identifiers have in BiGG, VMH, KEGG or MetaCyc, so a group may be only a fragment of its pathway.

1. Creatinine iminohydrolase, EC 3.5.4.1, 3.5.4.21
   H2O + H+ + Creatinine <-> NH3 + N-Methylhydantoin  (cytosol)
   Genes: 1590_._382_._peg_._2509

2. 1-Pyrroline-4-hydroxy-2-carboxylate aminohydrolase (decyclizing), EC 3.5.4.22
   NH3 + 2,5-Dioxopentanoate -> H2O + H+ + 1-Pyrroline-4-hydroxy-2-carboxylate  (cytosol)
   Genes: 1590_._382_._peg_._2511

3. gamma-glutamyl-gamma aminobutyric acid dehydrogenase, EC 1.2.1.-
   H2O + NADP + gamma-glutamyl-gamma-butyraldehyde -> NADPH + 2 H+ + gamma-Glutamyl-GABA  (cytosol)
   Genes: 1590_._382_._peg_._522

4. N2-Acetyl-L-ornithine:2-oxoglutarate aminotransferase, EC 2.6.1.11
   2-Oxoglutarate + N-Acetylornithine <-> L-Glutamate + 2-Acetamido-5-oxopentanoate  (cytosol)
   Genes: 1590_._382_._peg_._2432

5. ATP:L-glutamate 5-phosphotransferase, EC 2.7.2.11
   ATP + L-Glutamate <-> ADP + L-Glutamyl 5-phosphate  (cytosol)
   Genes: 1590_._382_._peg_._725

6. L-glutamate-5-semialdehyde:NADP+ 5-oxidoreductase (phosphorylating), EC 1.2.1.41
   NADPH + H+ + L-Glutamyl 5-phosphate -> NADP + Phosphate + L-Glutamate5-semialdehyde  (cytosol)
   Genes: 1590_._382_._peg_._726

7. L-glutamate 5-semialdehyde dehydratase (spontaneous)
   L-Glutamate5-semialdehyde -> H2O + H+ + 1-Pyrroline-5-carboxylate  (cytosol)

8. L-Proline:NADP+ 5-oxidoreductase, EC 1.5.1.2
   NADP + L-Proline <-> NADPH + 2 H+ + 1-Pyrroline-5-carboxylate  (cytosol)
   Genes: 1590_._382_._peg_._1607

9. L-Proline:NAD+ 5-oxidoreductase, EC 1.5.1.2
   NAD + L-Proline <-> NADH + 2 H+ + 1-Pyrroline-5-carboxylate  (cytosol)
   Genes: 1590_._382_._peg_._1607

10. Acetyl-CoA:L-glutamate N-acetyltransferase, EC 2.3.1.1
   Acetyl-CoA + L-Glutamate -> CoA + H+ + N-Acetyl-L-glutamate  (cytosol)
   Genes: 1590_._382_._peg_._2434

11. N2-Acetyl-L-ornithine:L-glutamate N-acetyltransferase, EC 2.3.1.35
   L-Glutamate + N-Acetylornithine <-> Ornithine + N-Acetyl-L-glutamate  (cytosol)
   Genes: 1590_._382_._peg_._2434

12. L-ornithine carboxy-lyase (putrescine-forming), EC 4.1.1.17
   Ornithine + H+ -> CO2 + Putrescine  (cytosol)
   Genes: 1590_._382_._peg_._3058

13. L-Arginine:4-aminobutanoate amidinotransferase, EC 2.1.4.1
   L-Arginine + GABA <-> Ornithine + 4-Guanidinobutanoate  (cytosol)
   Genes: 1590_._382_._peg_._588 or 1590_._382_._peg_._650

14. Carbamoyl-phosphate:L-ornithine carbamoyltransferase, EC 2.1.3.3
   Ornithine + Carbamoylphosphate -> Phosphate + H+ + Citrulline  (cytosol)
   Genes: 1590_._382_._peg_._2431

15. ATP:N-acetyl-L-glutamate 5-phosphotransferase, EC 2.7.2.8
   ATP + N-Acetyl-L-glutamate <-> ADP + n-acetylglutamyl-phosphate  (cytosol)
   Genes: 1590_._382_._peg_._2433 or 1590_._382_._peg_._2433

16. N-acetyl-L-glutamate-5-semialdehyde:NADP+ 5-oxidoreductase (phosphrylating), EC 1.2.1.38
   NADPH + H+ + n-acetylglutamyl-phosphate -> NADP + Phosphate + 2-Acetamido-5-oxopentanoate  (cytosol)
   Genes: 1590_._382_._peg_._2435

17. 4-Guanidinobutanamide amidohydrolase, EC 3.5.1.4
   H2O + 4-Guanidinobutanamide -> NH3 + 4-Guanidinobutanoate  (cytosol)
   Genes: 1590_._382_._peg_._210

18. carbamoyl-phosphate:N2-acetyl-L-ornithine carbamoyltransferase, EC 2.1.3.9
   Carbamoylphosphate + N-Acetylornithine -> Phosphate + H+ + N-Acetyl-L-citrulline  (cytosol)
   Genes: 1590_._382_._peg_._587 or 1590_._382_._peg_._881

19. 4-Aminobutyraldehyde:NAD+ oxidoreductase, EC 1.2.1.3
   H2O + NADP + 4-Aminobutanal -> NADPH + 2 H+ + GABA  (cytosol)
   Genes: 1590_._382_._peg_._752

20. 4-aminobutanal:NAD+ 1-oxidoreductase, EC 1.2.1.-, 1.2.1.19, 1.2.1.3
   H2O + NAD + 4-Aminobutanal -> NADH + 2 H+ + GABA  (cytosol)
   Genes: 1590_._382_._peg_._752 or 1590_._382_._peg_._522

21. rxn05126, EC 1.2.1.-
   H2O + NAD + gamma-glutamyl-gamma-butyraldehyde -> NADH + 2 H+ + gamma-Glutamyl-GABA  (cytosol)
   Genes: 1590_._382_._peg_._522